Lactobacillus paracasei subsp. paracasei Lpp189 (Tjmoutinho/Lactobacillus): Thiamine metabolism
Organism: Lacticaseibacillus paracasei subsp. paracasei Lpp189
7 reactions and 7 genes.
The model file names no subsystems; reactions are grouped by the subsystem or pathway that their identifiers have in BiGG, VMH, KEGG or MetaCyc, so a group may be only a fragment of its pathway.

- ATP + Thiamin ⇌ AMP + TPP + H+ in the cytosol. ATP:thiamine diphosphotransferase (EC 2.7.6.2), encoded by 1256203_._3_._peg_._2033.
- ATP + H+ + Thiamine phosphate ⇌ ADP + TPP in the cytosol. ATP:thiamin-phosphate phosphotransferase (EC 2.7.4.16), encoded by 1256203_._3_._peg_._2827.
- H2O + Thiamin → H+ + Toxopyrimidine + 4-Methyl-5--2-hydroxyethyl-thiazole in the cytosol. Thiamin hydrolase (EC 3.5.99.2), encoded by 1256203_._3_._peg_._1857.
- ATP + Toxopyrimidine ⇌ ADP + H+ + 4-Amino-5-phosphomethyl-2-methylpyrimidine in the cytosol. ATP:4-amino-5-hydroxymethyl-2-methylpyrimidine 5-phosphotransferase (EC 2.7.1.49), encoded by 1256203_._3_._peg_._1861 or 1256203_._3_._peg_._1975.
- ATP + H+ + 4-Amino-5-phosphomethyl-2-methylpyrimidine ⇌ ADP + 4-Amino-2-methyl-5-diphosphomethylpyrimidine in the cytosol. ATP:4-amino-2-methyl-5-phosphomethylpyrimidine phosphotransferase (EC 2.7.4.7), encoded by 1256203_._3_._peg_._1861 or 1256203_._3_._peg_._1975.
- 4-Methyl-5--2-phosphoethyl-thiazole + 4-Amino-2-methyl-5-diphosphomethylpyrimidine ⇌ PPi + Thiamine phosphate in the cytosol. 2-methyl-4-amino-5-hydroxymethylpyrimidine-diphosphate:4-methyl-5-(2-phosphoethyl)-thiazole 2-methyl-4-aminopyridine-5-methenyltransferase (EC 2.5.1.3), encoded by 1256203_._3_._peg_._1860.
- ATP + 4-Methyl-5--2-hydroxyethyl-thiazole ⇌ ADP + H+ + 4-Methyl-5--2-phosphoethyl-thiazole in the cytosol. ATP:4-methyl-5-(2-hydroxyethyl)-thiazole 2-phosphotransferase (EC 2.7.1.50), encoded by 1256203_._3_._peg_._1859.

Genes: 1256203_._3_._peg_._1860, 1256203_._3_._peg_._1861, 1256203_._3_._peg_._1975, 1256203_._3_._peg_._2033, 1256203_._3_._peg_._1857, 1256203_._3_._peg_._1859, 1256203_._3_._peg_._2827